Cardiolipin Biosynthesis CL(20:3(11Z,14Z,17Z)/16:0/18:1(9Z)/18:4(6Z,9Z,12Z,15Z)) (SMP0681596)

Organism: Rattus norvegicus
Category: Metabolite Pathway / Metabolic
Propagated by homology from SMP0233333

Description
Cardiolipin (CL) is an important component of the inner mitochondrial membrane where it constitutes about 20% of the total lipid composition. It is essential for the optimal function of numerous enzymes that are involved in mitochondrial energy metabolism (Wikipedia). Cardiolipin biosynthesis occurs mainly in the mitochondria, but there also exists an alternative synthesis route for CDP-diacylglycerol that takes place in the endoplasmic reticulum. This second route may supplement this pathway. All membrane-localized enzymes are coloured dark green in the image. First, dihydroxyacetone phosphate (or glycerone phosphate) from glycolysis is used by the cytosolic enzyme glycerol-3-phosphate dehydrogenase [NAD(+)] to synthesize sn-glycerol 3-phosphate. Second, the mitochondrial outer membrane enzyme glycerol-3-phosphate acyltransferase esterifies an acyl-group to the sn-1 position of sn-glycerol 3-phosphate to form 1-acyl-sn-glycerol 3-phosphate (lysophosphatidic acid or LPA). Third, the enzyme 1-acyl-sn-glycerol-3-phosphate acyltransferase converts LPA into phosphatidic acid (PA or 1,2-diacyl-sn-glycerol 3-phosphate) by esterifying an acyl-group to the sn-2 position of the glycerol backbone. PA is then transferred to the inner mitochondrial membrane to continue cardiolipin synthesis. Fourth, magnesium-dependent phosphatidate cytidylyltransferase catalyzes the conversion of PA into CDP-diacylglycerol. Fifth, CDP-diacylglycerol--glycerol-3-phosphate 3-phosphatidyltransferase synthesizes phosphatidylglycerophosphate (PGP). Sixth, phosphatidylglycerophosphatase and protein-tyrosine phosphatase dephosphorylates PGP to form phosphatidylglycerol (PG). Last, cardiolipin synthase catalyzes the synthesis of cardiolipin by transferring a phosphatidyl group from a second CDP-diacylglycerol to PG. It requires a divalent metal cation cofactor.

References
PMID 15057822, PMID 22673903, PMID 15489334, PMID 15632090